Cardiolipin Biosynthesis CL(a-13:0/i-18:0/i-13:0/i-21:0) (SMP0047330, PW048236)

Organism: Homo sapiens
Category: Disease

Description:
Cardiolipin (CL) is an important component of the inner mitochondrial membrane where it constitutes about 20% of the total lipid composition. It is essential for the optimal function of numerous enzymes that are involved in mitochondrial energy metabolism. (Wikipedia) Cardiolipin biosynthesis occurs mainly in the mitochondria, but there also exists an alternative synthesis route for CDP-diacylglycerol that takes place in the endoplasmic reticulum. This second route may supplement this pathway. All membrane-localized enzymes are coloured dark green in the image. First, dihydroxyacetone phosphate (or glycerone phosphate) from glycolysis is used by the cytosolic enzyme glycerol-3-phosphate dehydrogenase [NAD(+)] to synthesize sn-glycerol 3-phosphate. Second, the mitochondrial outer membrane enzyme glycerol-3-phosphate acyltransferase esterifies an acyl-group to the sn-1 position of sn-glycerol 3-phosphate to form 1-acyl-sn-glycerol 3-phosphate (lysophosphatidic acid or LPA). Third, the enzyme 1-acyl-sn-glycerol-3-phosphate acyltransferase converts LPA into phosphatidic acid (PA or 1,2-diacyl-sn-glycerol 3-phosphate) by esterifying an acyl-group to the sn-2 position of the glycerol backbone. PA is then transferred to the inner mitochondrial membrane to continue cardiolipin synthesis. Fourth, magnesium-dependent phosphatidate cytidylyltransferase catalyzes the conversion of PA into CDP-diacylglycerol. Fifth, CDP-diacylglycerol--glycerol-3-phosphate 3-phosphatidyltransferase synthesizes phosphatidylglycerophosphate (PGP). Sixth, phosphatidylglycerophosphatase and protein-tyrosine phosphatase dephosphorylates PGP to form phosphatidylglycerol (PG). Last, cardiolipin synthase catalyzes the synthesis of cardiolipin by transferring a phosphatidyl group from a second CDP-diacylglycerol to PG. It requires a divalent metal cation cofactor. Newly synthesized cardiolipins undergo remodeling, a process carried out by the enzyme tafazzin. A mutated tafazzin gene disrupts this post-synthetic remodeling and causes Barth syndrome (BTHS), an X-linked human disease (PMID: 16973164). BTHS patients seem to lack acyl specificity and consequently, many potential cardiolipin species can exist (PMID: 16226238).

Proteins:
Phosphatidate cytidylyltransferase 2 (CDS2, O95674); Cardiolipin synthase (CRLS1, Q9UJA2); CDP-diacylglycerol--glycerol-3-phosphate 3-phosphatidyltransferase, mitochondrial (PGS1, Q32NB8); Glycerol-3-phosphate acyltransferase 1, mitochondrial (GPAM, Q9HCL2); Glycerol-3-phosphate dehydrogenase [NAD(+)], cytoplasmic (GPD1, P21695); Phosphatidylglycerophosphatase and protein-tyrosine phosphatase 1 (PTPMT1, Q8WUK0); 1-acyl-sn-glycerol-3-phosphate acyltransferase epsilon (AGPAT5, Q9NUQ2)

Metabolites:
Anteisotridecanoyl-CoA; CDP-DG(a-13:0/i-18:0); CDP-DG(i-13:0/i-21:0); CL(a-13:0/i-18:0/i-13:0/i-21:0); Coenzyme A; Cytidine monophosphate; Cytidine triphosphate; Dihydroxyacetone phosphate; Glycerol 3-phosphate; Hydrogen Ion; Isooctadecanoyl-CoA; LPA(a-13:0/0:0); NAD; NADH; PA(a-13:0/i-18:0); PG(a-13:0/i-18:0); PGP(a-13:0/i-18:0); Phosphate; Pyrophosphate; Water

Reactions:
1. NADH + Dihydroxyacetone phosphate + Hydrogen Ion => NAD + Glycerol 3-phosphate; enzyme: Glycerol-3-phosphate dehydrogenase [NAD(+)], cytoplasmic (GPD1)
2. Anteisotridecanoyl-CoA + Glycerol 3-phosphate => Coenzyme A + LPA(a-13:0/0:0); enzyme: Glycerol-3-phosphate acyltransferase 1, mitochondrial (GPAM)
3. Isooctadecanoyl-CoA + LPA(a-13:0/0:0) => Coenzyme A + PA(a-13:0/i-18:0); enzyme: 1-acyl-sn-glycerol-3-phosphate acyltransferase epsilon (AGPAT5)
4. Cytidine triphosphate + PA(a-13:0/i-18:0) => CDP-DG(a-13:0/i-18:0) + Pyrophosphate; enzyme: Phosphatidate cytidylyltransferase 2 (CDS2); EC 2.7.7.41
5. CDP-DG(a-13:0/i-18:0) + Glycerol 3-phosphate => Cytidine monophosphate + PGP(a-13:0/i-18:0); enzyme: CDP-diacylglycerol--glycerol-3-phosphate 3-phosphatidyltransferase, mitochondrial (PGS1); EC 2.7.8.5
6. Water + PGP(a-13:0/i-18:0) => PG(a-13:0/i-18:0) + Phosphate; enzyme: Phosphatidylglycerophosphatase and protein-tyrosine phosphatase 1 (PTPMT1)
7. CDP-DG(i-13:0/i-21:0) + PG(a-13:0/i-18:0) => Cytidine monophosphate + CL(a-13:0/i-18:0/i-13:0/i-21:0); enzyme: Cardiolipin synthase (CRLS1)

Linked pathways:
Glycolysis via Dihydroxyacetone phosphate

References:
PMID 16678169, PMID 21173190, PMID 22409430, PMID 18238778, PMID 16460752, PMID 24549054, PMID 7772607, PMID 14702039, PMID 17974005